Pathway: Folate transport and metabolism - Salmonella enterica subsp. enterica serovar Dublin
KEGG pathway sed04981
Organism: Salmonella enterica subsp. enterica serovar Dublin (Prokaryotes > Bacteria > Enterobacteria > Salmonella)
Genes are placed on KEGG's reference pathway by orthology. The organism may not use every step.
Class: Organismal Systems > Digestive system

Genes
  folA (SeD_A0091): dihydrofolate reductase [K00287; EC 1.5.1.3]
  metH (SeD_A4599): methionine synthase [K00548; EC 2.1.1.13]
  thyA (SeD_A3328): thymidylate synthase [K00560; EC 2.1.1.45]
  glyA (SeD_A2930): serine hydroxymethyltransferase [K00600; EC 2.1.2.1]
  glyA (SeD_A4508): serine hydroxymethyltransferase [K00600; EC 2.1.2.1]
  SeD_A3400: 5-formyltetrahydrofolate cyclo-ligase [K01934; EC 6.3.3.2]
